One subsystem of B_producta (DriesClose/Validation-PaRMMoSaHN), a genome-scale metabolic model of an organism or community that the file does not name: 8 reactions and 10 genes.

1. hydrogen-carbonate:L-glutamine amido-ligase (ADP-forming, carbamate-phosphorylating), EC 6.3.5.5, 2.7.2.9
   H2O + 2 ATP + L-Glutamine + H2CO3 → Phosphate + 2 H+ + 2 ADP + L-Glutamate + Carbamoylphosphate  (cytosol)
   Genes: OCPOBL_02035 and (OCPOBL_02040 or OCPOBL_04465)

2. Acetyl-CoA:L-glutamate N-acetyltransferase, EC 2.3.1.1
   L-Glutamate + Acetyl-CoA → H+ + CoA + N-Acetyl-L-glutamate  (cytosol)
   Genes: OCPOBL_27415

3. ATP:N-acetyl-L-glutamate 5-phosphotransferase, EC 2.7.2.8
   ATP + N-Acetyl-L-glutamate ⇌ ADP + n-acetylglutamyl-phosphate  (cytosol)
   Genes: OCPOBL_27420

4. N-acetyl-L-glutamate-5-semialdehyde:NADP+ 5-oxidoreductase (phosphrylating), EC 1.2.1.38
   Phosphate + NADP + 2-Acetamido-5-oxopentanoate ⇌ H+ + NADPH + n-acetylglutamyl-phosphate  (cytosol)
   Genes: OCPOBL_27410

5. N2-Acetyl-L-ornithine:2-oxoglutarate aminotransferase, EC 2.6.1.11, 2.6.1.69
   2-Oxoglutarate + N-Acetylornithine ⇌ L-Glutamate + 2-Acetamido-5-oxopentanoate  (cytosol)
   Genes: OCPOBL_27425

6. L-Citrulline:L-aspartate ligase (AMP-forming), EC 6.3.4.5
   ATP + L-Aspartate + Citrulline → PPi + 2 H+ + AMP + L-Argininosuccinate  (cytosol)
   Genes: OCPOBL_27400

7. 2-(Nomega-L-arginino)succinate arginine-lyase (fumarate-forming), EC 4.3.2.1
   L-Argininosuccinate ⇌ Fumarate + L-Arginine  (cytosol)
   Genes: OCPOBL_04220 or OCPOBL_28185

8. rxn07456, EC 6.3.5.5, 2.7.2.9
   NH3 + 2 ATP + H2CO3 → Phosphate + 2 H+ + 2 ADP + Carbamoylphosphate  (cytosol)
   Genes: OCPOBL_02035 and (OCPOBL_02040 or OCPOBL_04465)

Subsystem: L-arginine biosynthesis III (via N-acetyl-L-citrulline)